# Biosynthesis of nucleotide sugars - Paraburkholderia sp. SOS3
KEGG pathway para01250
Organism: Paraburkholderia sp. SOS3 (Prokaryotes > Bacteria > Betaproteobacteria > Paraburkholderia)
Genes are placed on KEGG's reference pathway by orthology. The organism may not use every step.
Only part of this genome's gene assignments is listed here.
Class: Pathway map

[UDP-MurNAc biosynthesis, Fru-6P => UDP-MurNAc (module M00995, complete in this genome)]
1. D-Fructose 6-phosphate => D-Glucosamine 6-phosphate. L-Glutamine + D-Fructose 6-phosphate <=> L-Glutamate + D-Glucosamine 6-phosphate (R00768, EC 2.6.1.16). Catalysed by glutamine---fructose-6-phosphate transaminase (isomerizing): BTO02_02545, BTO02_16455, BTO02_19615, BTO02_24470.
2. D-Glucosamine 6-phosphate => alpha-D-Glucosamine 1-phosphate. alpha-D-Glucosamine 1-phosphate <=> D-Glucosamine 6-phosphate (R02060, EC 5.4.2.10). Catalysed by phosphoglucosamine mutase: BTO02_14975.
3. alpha-D-Glucosamine 1-phosphate => N-Acetyl-alpha-D-glucosamine 1-phosphate. Acetyl-CoA + alpha-D-Glucosamine 1-phosphate <=> CoA + N-Acetyl-alpha-D-glucosamine 1-phosphate (R05332, EC 2.3.1.157). Catalysed by bifunctional UDP-N-acetylglucosamine pyrophosphorylase / glucosamine-1-phosphate N-acetyltransferase: BTO02_19620.
4. N-Acetyl-alpha-D-glucosamine 1-phosphate => UDP-N-acetyl-alpha-D-glucosamine. UTP + N-Acetyl-alpha-D-glucosamine 1-phosphate <=> Diphosphate + UDP-N-acetyl-alpha-D-glucosamine (R00416, EC 2.7.7.23). Catalysed by bifunctional UDP-N-acetylglucosamine pyrophosphorylase / glucosamine-1-phosphate N-acetyltransferase: BTO02_19620.
5. UDP-N-acetyl-alpha-D-glucosamine => UDP-N-acetyl-3-(1-carboxyvinyl)-D-glucosamine. Phosphoenolpyruvate + UDP-N-acetyl-alpha-D-glucosamine <=> UDP-N-acetyl-3-(1-carboxyvinyl)-D-glucosamine + Orthophosphate (R00660, EC 2.5.1.7). Catalysed by UDP-N-acetylglucosamine 1-carboxyvinyltransferase: BTO02_18795.
6. UDP-N-acetyl-3-(1-carboxyvinyl)-D-glucosamine => UDP-N-acetylmuramate. UDP-N-acetylmuramate + NAD+ <=> UDP-N-acetyl-3-(1-carboxyvinyl)-D-glucosamine + NADH + H+ (R03191, EC 1.3.1.98). Catalysed by UDP-N-acetylmuramate dehydrogenase: BTO02_03845. Alternatively: UDP-N-acetylmuramate + NADP+ <=> UDP-N-acetyl-3-(1-carboxyvinyl)-D-glucosamine + NADPH + H+ (R03192, EC 1.3.1.98). Catalysed by UDP-N-acetylmuramate dehydrogenase: BTO02_03845.

[ADP-LDmanHep biosynthesis, sedoheptulose-7P => ADP-LDmanHep (module M00064, complete in this genome)]
1. Sedoheptulose 7-phosphate <=> D-glycero-beta-D-manno-Heptose 7-phosphate (R05645, EC 5.3.1.28). Catalysed by D-sedoheptulose 7-phosphate isomerase: BTO02_01595.
2. D-glycero-beta-D-manno-Heptose 7-phosphate => D-glycero-beta-D-manno-Heptose 1,7-bisphosphate. ATP + D-glycero-beta-D-manno-Heptose 7-phosphate <=> ADP + D-glycero-beta-D-manno-Heptose 1,7-bisphosphate (R05646, EC 2.7.1.167). Catalysed by D-glycero-beta-D-manno-heptose-7-phosphate kinase: BTO02_15655.
3. D-glycero-beta-D-manno-Heptose 1,7-bisphosphate => D-glycero-beta-D-manno-Heptose 1-phosphate. D-glycero-beta-D-manno-Heptose 1,7-bisphosphate + H2O <=> D-glycero-beta-D-manno-Heptose 1-phosphate + Orthophosphate (R05647, EC 3.1.3.82). Catalysed by D-glycero-D-manno-heptose 1,7-bisphosphate phosphatase: BTO02_03130, BTO02_29555.
4. D-glycero-beta-D-manno-Heptose 1-phosphate => ADP-D-glycero-beta-D-manno-heptose. ATP + D-glycero-beta-D-manno-Heptose 1-phosphate <=> Diphosphate + ADP-D-glycero-beta-D-manno-heptose (R05644, EC 2.7.7.70). Catalysed by D-glycero-beta-D-manno-heptose 1-phosphate adenylyltransferase: BTO02_02220.
5. ADP-D-glycero-beta-D-manno-heptose <=> ADP-L-glycero-beta-D-manno-heptose (R05176, EC 5.1.3.20). Catalysed by ADP-L-glycero-D-manno-heptose 6-epimerase: BTO02_15650.

[CMP-KDO biosynthesis, ribulose-5P => CMP-KDO (module M00063, complete in this genome)]
1. D-Ribulose 5-phosphate => D-Arabinose 5-phosphate. D-Arabinose 5-phosphate <=> D-Ribulose 5-phosphate (R01530, EC 5.3.1.13). Catalysed by arabinose-5-phosphate isomerase: BTO02_02745.
2. D-Arabinose 5-phosphate => 3-Deoxy-D-manno-octulosonate 8-phosphate. 3-Deoxy-D-manno-octulosonate 8-phosphate + Orthophosphate <=> Phosphoenolpyruvate + D-Arabinose 5-phosphate + H2O (R03254, EC 2.5.1.55). Catalysed by 2-dehydro-3-deoxyphosphooctonate aldolase (KDO 8-P synthase): BTO02_09160.
3. 3-Deoxy-D-manno-octulosonate 8-phosphate => 3-Deoxy-D-manno-octulosonate. 3-Deoxy-D-manno-octulosonate 8-phosphate + H2O <=> 3-Deoxy-D-manno-octulosonate + Orthophosphate (R03350, EC 3.1.3.45). Catalysed by 3-deoxy-D-manno-octulosonate 8-phosphate phosphatase (KDO 8-P phosphatase): BTO02_02740.
4. 3-Deoxy-D-manno-octulosonate => CMP-3-deoxy-D-manno-octulosonate. CTP + 3-Deoxy-D-manno-octulosonate <=> Diphosphate + CMP-3-deoxy-D-manno-octulosonate (R03351, EC 2.7.7.38). Catalysed by 3-deoxy-manno-octulosonate cytidylyltransferase (CMP-KDO synthetase): BTO02_03895.

[UDP-Glc biosynthesis, Glc => UDP-Glc (module M00549, complete in this genome)]
1. alpha-D-Glucose => alpha-D-Glucose 6-phosphate. ATP + alpha-D-Glucose <=> ADP + alpha-D-Glucose 6-phosphate (R01786, EC 2.7.1.2). Catalysed by glucokinase: BTO02_05230. Alternatively: Polyphosphate + alpha-D-Glucose <=> Polyphosphate + alpha-D-Glucose 6-phosphate (R02189, EC 2.7.1.63). Catalysed by polyphosphate glucokinase: BTO02_16820.
2. alpha-D-Glucose 6-phosphate => D-Glucose 1-phosphate. D-Glucose 1-phosphate <=> alpha-D-Glucose 6-phosphate (R00959, EC 5.4.2.2). Catalysed by phosphomannomutase / phosphoglucomutase: BTO02_07230.
3. D-Glucose 1-phosphate => UDP-glucose. UTP + D-Glucose 1-phosphate <=> Diphosphate + UDP-glucose (R00289, EC 2.7.7.9). Catalysed by UTP--glucose-1-phosphate uridylyltransferase: BTO02_11900, BTO02_14705, BTO02_23260.

[dTDP-L-Rha biosynthesis, Glc-1P => dTDP-L-Rha (module M00793, complete in this genome)]
1. D-Glucose 1-phosphate => dTDP-glucose. dTTP + D-Glucose 1-phosphate <=> Diphosphate + dTDP-glucose (R02328, EC 2.7.7.24). Catalysed by glucose-1-phosphate thymidylyltransferase: BTO02_06940.
2. dTDP-glucose => dTDP-4-oxo-6-deoxy-D-glucose. dTDP-glucose <=> dTDP-4-oxo-6-deoxy-D-glucose + H2O (R06513, EC 4.2.1.46). Catalysed by dTDP-glucose 4,6-dehydratase: BTO02_06935.
3. dTDP-4-oxo-6-deoxy-D-glucose <=> dTDP-4-dehydro-beta-L-rhamnose (R06514, EC 5.1.3.13). Catalysed by dTDP-4-dehydrorhamnose 3,5-epimerase: BTO02_06945.
4. dTDP-4-dehydro-beta-L-rhamnose => dTDP-L-rhamnose. dTDP-L-rhamnose + NADP+ <=> dTDP-4-dehydro-beta-L-rhamnose + NADPH + H+ (R02777, EC 1.1.1.133). Catalysed by dTDP-4-dehydrorhamnose reductase: BTO02_06950, BTO02_14160.

[UDP-MurNAc biosynthesis, anhMurNAc => UDP-MurNAc (module M00996, complete in this genome)]
1. 1,6-Anhydro-N-acetyl-beta-muramate => N-Acetylmuramic acid 6-phosphate. ATP + 1,6-Anhydro-N-acetyl-beta-muramate + H2O <=> ADP + N-Acetylmuramic acid 6-phosphate (R12755, EC 2.7.1.170). Catalysed by anhydro-N-acetylmuramic acid kinase: BTO02_17750.
2. N-Acetylmuramic acid 6-phosphate => N-Acetylmuramate. N-Acetylmuramic acid 6-phosphate + H2O <=> N-Acetylmuramate + Orthophosphate (R11785, EC 3.1.3.105). Catalysed by N-acetyl-D-muramate 6-phosphate phosphatase: BTO02_15735.
3. N-Acetylmuramate => N-Acetylmuramic acid alpha-1-phosphate. N-Acetylmuramate + ATP <=> N-Acetylmuramic acid alpha-1-phosphate + ADP (R11024, EC 2.7.1.221). Catalysed by N-acetylmuramate 1-kinase: BTO02_03080.
4. N-Acetylmuramic acid alpha-1-phosphate => UDP-N-acetylmuramate. N-Acetylmuramic acid alpha-1-phosphate + UTP <=> UDP-N-acetylmuramate + Diphosphate (R11025, EC 2.7.7.99). Catalysed by N-acetyl-alpha-D-muramate 1-phosphate uridylyltransferase: BTO02_03075.

[GDP-Man biosynthesis, Fru-6P => GDP-Man (module M01000, complete in this genome)]
1. D-Fructose 6-phosphate <=> D-Mannose 6-phosphate. D-Mannose 6-phosphate <=> D-Fructose 6-phosphate (R00772, EC 5.3.1.8). Catalysed by mannose-1-phosphate guanylyltransferase / mannose-6-phosphate isomerase: BTO02_11995, BTO02_13175.
2. D-Mannose 6-phosphate <=> D-Mannose 1-phosphate (R01818, EC 5.4.2.8). Catalysed by phosphomannomutase / phosphoglucomutase: BTO02_07230.
3. D-Mannose 1-phosphate => GDP-mannose. GTP + D-Mannose 1-phosphate <=> Diphosphate + GDP-mannose (R00885, EC 2.7.7.13). Catalysed by mannose-1-phosphate guanylyltransferase / mannose-6-phosphate isomerase: BTO02_11995, BTO02_13175.

[GDP-6-deoxy-Tal biosynthesis, GDP-Man => GDP-6-deoxy-Tal (module M01019, complete in this genome)]
1. GDP-mannose => GDP-4-dehydro-6-deoxy-D-mannose. GDP-mannose <=> GDP-4-dehydro-6-deoxy-D-mannose + H2O (R00888, EC 4.2.1.47). Catalysed by GDPmannose 4,6-dehydratase: BTO02_07035, BTO02_11930, BTO02_24965.
2. GDP-4-dehydro-6-deoxy-D-mannose => GDP-6-deoxy-D-talose. GDP-6-deoxy-D-talose + NAD+ <=> GDP-4-dehydro-6-deoxy-D-mannose + NADH + H+ (R03396, EC 1.1.1.135). Catalysed by GDP-6-deoxy-D-talose 4-dehydrogenase: BTO02_07040. Alternatively: GDP-6-deoxy-D-talose + NADP+ <=> GDP-4-dehydro-6-deoxy-D-mannose + NADPH + H+ (R03398, EC 1.1.1.135). Catalysed by GDP-6-deoxy-D-talose 4-dehydrogenase: BTO02_07040.

[UDP-ManNAcA biosynthesis, UDP-GlcNAc => UDP-ManNAcA (module M01014, complete in this genome)]
1. UDP-N-acetyl-alpha-D-glucosamine <=> UDP-N-acetyl-D-mannosamine (R00420, EC 5.1.3.14). Catalysed by UDP-N-acetylglucosamine 2-epimerase (non-hydrolysing): BTO02_30125.
2. UDP-N-acetyl-D-mannosamine => UDP-N-acetyl-D-mannosaminouronate. UDP-N-acetyl-D-mannosamine + 2 NAD+ + H2O <=> UDP-N-acetyl-D-mannosaminouronate + 2 NADH + 2 H+ (R03317, EC 1.1.1.336). Catalysed by UDP-N-acetyl-D-mannosaminuronic acid dehydrogenase: BTO02_30120.

[GDP-DDmanHep biosynthesis, sedoheptulose-7P => GDP-DDmanHep (module M01028, partly present)]
1. Sedoheptulose 7-phosphate <=> D-glycero-alpha-D-manno-Heptose 7-phosphate (R09769, EC 5.3.1.28). Catalysed by D-sedoheptulose 7-phosphate isomerase: BTO02_01595.
2. D-glycero-alpha-D-manno-Heptose 7-phosphate => D-glycero-alpha-D-manno-Heptose 1,7-bisphosphate. Reaction R09770.
3. D-glycero-alpha-D-manno-Heptose 1,7-bisphosphate => D-glycero-alpha-D-manno-Heptose 1-phosphate. D-glycero-alpha-D-manno-Heptose 1,7-bisphosphate + H2O <=> D-glycero-alpha-D-manno-Heptose 1-phosphate + Orthophosphate (R09771, EC 3.1.3.83). Catalysed by D-glycero-D-manno-heptose 1,7-bisphosphate phosphatase: BTO02_03130, BTO02_29555.
4. D-glycero-alpha-D-manno-Heptose 1-phosphate => GDP-D-glycero-alpha-D-manno-heptose. Reaction R09772.

[UDP-Xyl/L-Ara biosynthesis, UDP-Glc => UDP-Xyl => UDP-L-Ala (module M00997, partly present)]
1. UDP-glucose => UDP-glucuronate. UDP-glucose + H2O + 2 NAD+ <=> UDP-glucuronate + 2 NADH + 2 H+ (R00286, EC 1.1.1.22). Catalysed by UDPglucose 6-dehydrogenase: BTO02_11985, BTO02_15660.
2. UDP-glucuronate => UDP-D-xylose. UDP-glucuronate <=> UDP-D-xylose + CO2 (R01384, EC 4.1.1.35). Catalysed by UDP-glucuronate decarboxylase: BTO02_29585.
3. UDP-D-xylose <=> UDP-L-arabinose. Reaction R01473.

[Further reactions]
  CDP-4-dehydro-6-deoxy-D-glucose => CDP-4-dehydro-3,6-dideoxy-D-glucose. CDP-4-dehydro-3,6-dideoxy-D-glucose + NAD+ + H2O <=> CDP-4-dehydro-6-deoxy-D-glucose + NADH + H+ (R03391, EC 1.17.1.1). Catalysed by CDP-4-dehydro-6-deoxyglucose reductase, E3: BTO02_04200.
  CDP-4-dehydro-6-deoxy-D-glucose => CDP-4-dehydro-3,6-dideoxy-D-glucose. CDP-4-dehydro-3,6-dideoxy-D-glucose + NADP+ + H2O <=> CDP-4-dehydro-6-deoxy-D-glucose + NADPH + H+ (R03392, EC 1.17.1.1). Catalysed by CDP-4-dehydro-6-deoxyglucose reductase, E3: BTO02_04200.
  GDP-4-dehydro-6-deoxy-D-mannose => GDP-L-fucose. GDP-L-fucose + NADP+ <=> GDP-4-dehydro-6-deoxy-D-mannose + NADPH + H+ (R05692, EC 1.1.1.271). Catalysed by GDP-L-fucose synthase: BTO02_24970.
  UDP-glucose <=> UDP-alpha-D-galactose (R00291, EC 5.1.3.2). Catalysed by UDP-glucose 4-epimerase: BTO02_07210.
  D-Glucose 1-phosphate => ADP-glucose. ATP + D-Glucose 1-phosphate <=> Diphosphate + ADP-glucose (R00948, EC 2.7.7.27). Catalysed by glucose-1-phosphate adenylyltransferase: BTO02_13640.
  alpha-D-Glucose 6-phosphate <=> D-Fructose 6-phosphate (R13199, EC 5.3.1.9). Catalysed by glucose-6-phosphate isomerase: BTO02_12210.
  N-Acetyl-D-glucosamine => N-Acetyl-alpha-D-glucosamine 1-phosphate. N-Acetyl-D-glucosamine + ATP <=> N-Acetyl-alpha-D-glucosamine 1-phosphate + ADP (R08968, EC 2.7.1.162, 2.7.1.-). Catalysed by N-acetylmuramate 1-kinase: BTO02_03080.
  D-Fructose => D-Fructose 6-phosphate. ATP + D-Fructose <=> ADP + D-Fructose 6-phosphate (R00760, EC 2.7.1.4). Catalysed by fructokinase: BTO02_01870.

[Modules complete in this genome]
  CMP-KDO biosynthesis, ribulose-5P => CMP-KDO (M00063)
  ADP-LDmanHep biosynthesis, sedoheptulose-7P => ADP-LDmanHep (M00064)
  UDP-Glc biosynthesis, Glc => UDP-Glc (M00549)
  dTDP-L-Rha biosynthesis, Glc-1P => dTDP-L-Rha (M00793)
  UDP-GlcNAc biosynthesis, prokaryotes, Fru-6P => UDP-GlcNAc (M00909)
  UDP-MurNAc biosynthesis, Fru-6P => UDP-MurNAc (M00995)
  GDP-L-Fuc biosynthesis, GDP-Man => GDP-L-Fuc (M01016)
  UDP-ManNAcA biosynthesis, UDP-GlcNAc => UDP-ManNAcA (M01014)
  UDP-MurNAc biosynthesis, anhMurNAc => UDP-MurNAc (M00996)
  GDP-Man biosynthesis, Fru-6P => GDP-Man (M01000)
  GDP-6-deoxy-Tal biosynthesis, GDP-Man => GDP-6-deoxy-Tal (M01019)
